Alanine, aspartate and glutamate metabolism in an organism or community that the file does not name
Subsystem of Model Exported from COBRA Toolbox (emilpaulitz/PCM), a genome-scale metabolic model of an organism or community that the file does not name. It holds 39 reactions and 17 genes.

- adenylo-succinate + 1.83548 prot_G00125 → Adenosine 5-monophosphate + Fumarate in the chloroplast. N6-(1,2-dicarboxyethyl)AMP AMP-lyase (fumarate-forming) (EC 4.3.2.2), encoded by ATBay_0_1G41660.
- L-Arginine + 2 H+, proton + Fumarate + 0.00456731 prot_G01418 → N-(L-Arginino)succinate in the chloroplast. 2-(Nomega-L-arginino)succinate arginine-lyase (fumarate-forming) (reversible) (EC 4.3.2.1), encoded by ATBay_0_5G19140.
- N-(L-Arginino)succinate + 0.00456731 prot_G01418 → L-Arginine + 2 H+, proton + Fumarate in the chloroplast. 2-(Nomega-L-arginino)succinate arginine-lyase (fumarate-forming) (EC 4.3.2.1), encoded by ATBay_0_5G19140.
- NADH + alpha-Ketoglutarate, 2-Oxoglutarate + Glutamine + H+, proton + 0.801508 prot_G01443 → 2 Glutamate + NAD+ in the chloroplast. L-glutamate:NAD+ oxidoreductase (transaminating) (EC 1.4.1.14), encoded by ATBay_0_5G52120.
- H2O, water + Glutamate + NAD+ + 0.414779 prot_Q9LV03 → NADH + alpha-Ketoglutarate, 2-Oxoglutarate + H+, proton + Ammonia in the chloroplast. L-glutamate:NAD+ oxidoreductase (deaminating) (EC 1.4.1.14, 1.4.1.2, 1.4.1.3), encoded by At5g53460. Imported from aragem model, gpr from Uniprot
- NADPH + alpha-Ketoglutarate, 2-Oxoglutarate + Glutamine + H+, proton + 1.33903 prot_G01443 → NADP+ + 2 Glutamate in the chloroplast. L-glutamate:NADP+ oxidoreductase (transaminating) (EC 1.4.1.13), encoded by ATBay_0_5G52120.
- H2O, water + NADP+ + Glutamate + 0.447825 prot_standard → NADPH + alpha-Ketoglutarate, 2-Oxoglutarate + H+, proton + Ammonia in the chloroplast. L-glutamate:NADP+ oxidoreductase (deaminating) (EC 1.4.1.13, 1.4.1.3, 1.4.1.4), no gene assigned. Imported from aragem model, gpr from Uniprot
- NADH + alpha-Ketoglutarate, 2-Oxoglutarate + H+, proton + Ammonia + 0.168154 prot_Q9LV03 → H2O, water + Glutamate + NAD+ in the chloroplast. L-glutamate:NAD+ oxidoreductase (deaminating) (reversible) (EC 1.4.1.14, 1.4.1.2, 1.4.1.3), encoded by At5g53460. Imported from aragem model, gpr from Uniprot
- H2O, water + 2 Adenosine 5-triphosphate + CO2, carbon dioxide + Ammonia + 6.30003 prot_Q42601 → 2 Adenosine 5-diphosphate + Orthophosphate + 3 H+, proton + Carbamoyl phosphate in the chloroplast. carbon-dioxide:ammonia ligase (ADP-forming,carbamate-phosphorylating) (EC 6.3.4.16), encoded by At1g29900. Imported from aragem model, gpr from Uniprot
- NADPH + alpha-Ketoglutarate, 2-Oxoglutarate + H+, proton + Ammonia + 0.447825 prot_standard → H2O, water + NADP+ + Glutamate in the chloroplast. L-glutamate:NADP+ oxidoreductase (deaminating) (reversible) (EC 1.4.1.13, 1.4.1.3, 1.4.1.4), no gene assigned. Imported from aragem model, gpr from Uniprot
- H2O, water + Glutamine + 2.95947 prot_G00520 → Glutamate + Ammonia in the chloroplast. L-glutamine amidohydrolase (EC 1.4.7.1, 2.6.1.85, 6.3.4.2, 6.3.5.5), encoded by ATBay_0_2G28330.
- Glutamate + H+, proton + 0.447825 prot_standard → 4-Aminobutanoate + CO2, carbon dioxide in the chloroplast. L-glutamate 1-carboxy-lyase (4-aminobutanoate-forming) (EC 4.1.1.15), no gene assigned. Evidence and GPR from Uniprot or BRENDA
- alpha-Ketoglutarate, 2-Oxoglutarate + H+, proton + 4-Aminobutanoate + 0.447825 prot_standard → Glutamate + Succinate semialdehyde in the chloroplast. 4-aminobutanoate:2-oxoglutarate aminotransferase (EC 2.6.1.19), no gene assigned. Evidence and GPR from Uniprot or BRENDA
- Glutamate + Oxaloacetate + 0.0205236 prot_G00537 → alpha-Ketoglutarate, 2-Oxoglutarate + Aspartate in the chloroplast. L-Aspartate:2-oxoglutarate aminotransferase (reversible) (EC 2.6.1.1), encoded by ATBay_0_2G22120.
- alpha-Ketoglutarate, 2-Oxoglutarate + Aspartate + 0.0205236 prot_G00537 → Glutamate + Oxaloacetate in the chloroplast. L-Aspartate:2-oxoglutarate aminotransferase (EC 2.6.1.1), encoded by ATBay_0_2G22120.
- Glutamate + Oxaloacetate + 0.0205773 prot_G01087 → alpha-Ketoglutarate, 2-Oxoglutarate + Aspartate in the chloroplast. L-Aspartate:2-oxoglutarate aminotransferase (reversible) (EC 2.6.1.1), encoded by ATBay_0_4G38970.
- alpha-Ketoglutarate, 2-Oxoglutarate + Aspartate + 0.0205773 prot_G01087 → Glutamate + Oxaloacetate in the chloroplast. L-Aspartate:2-oxoglutarate aminotransferase (EC 2.6.1.1), encoded by ATBay_0_4G38970.
- Diphosphate, Pyrophosphate + Glutamate + 5-phospho-beta-D-ribosylaminium + 0.00688849 prot_G00429 → H2O, water + Glutamine + 5-Phosphoribosyl 1-pyrophosphate in the chloroplast. 5-phosphoribosylamine:diphosphate phospho-alpha-D-ribosyltransferase (glutamate-amidating) (EC 2.4.2.14), encoded by ATBay_0_2G16790.
- H2O, water + Glutamine + 5.08203 prot_G00615 → Glutamate + Ammonia in the chloroplast. L-glutamine amidohydrolase (EC 1.4.7.1, 2.6.1.85, 6.3.4.2, 6.3.5.5), encoded by ATBay_0_2G40510.
- Diphosphate, Pyrophosphate + Glutamate + 5-phospho-beta-D-ribosylaminium + 0.00679554 prot_G01032 → H2O, water + Glutamine + 5-Phosphoribosyl 1-pyrophosphate in the chloroplast. 5-phosphoribosylamine:diphosphate phospho-alpha-D-ribosyltransferase (glutamate-amidating) (EC 2.4.2.14), encoded by ATBay_0_4G41820.
- H2O, water + Glutamine + 5.05549 prot_G01325 → Glutamate + Ammonia in the chloroplast. L-glutamine amidohydrolase (EC 1.4.7.1, 2.6.1.85, 6.3.4.2, 6.3.5.5), encoded by ATBay_0_5G13020.
- Diphosphate, Pyrophosphate + Glutamate + 5-phospho-beta-D-ribosylaminium + 0.00646808 prot_G01138 → H2O, water + Glutamine + 5-Phosphoribosyl 1-pyrophosphate in the chloroplast. 5-phosphoribosylamine:diphosphate phospho-alpha-D-ribosyltransferase (glutamate-amidating) (EC 2.4.2.14), encoded by ATBay_0_4G45840.
- H2O, water + Glutamine + 6.92661 prot_G01443 → Glutamate + Ammonia in the chloroplast. L-glutamine amidohydrolase (EC 1.4.7.1, 2.6.1.85, 6.3.4.2, 6.3.5.5), encoded by ATBay_0_5G52120.
- Glutamate + Succinate semialdehyde + 0.447825 prot_standard → alpha-Ketoglutarate, 2-Oxoglutarate + H+, proton + 4-Aminobutanoate in the chloroplast. 4-aminobutanoate:2-oxoglutarate aminotransferase (reversible) (EC 2.6.1.19), no gene assigned. Evidence and GPR from Uniprot or BRENDA
- H2O, water + 2-Oxoglutaramate + 0.0577463 prot_Q8RUF8 → alpha-Ketoglutarate, 2-Oxoglutarate + H+, proton + Ammonia in the chloroplast. 2-oxoglutaramate amidohydrolase (EC 3.5.1.111, 3.5.1.3), encoded by At5g12040. Imported from aragem model, gpr from Uniprot
- H2O, water + 2-Oxosuccinamate + 9.74155 prot_Q8RUF8 → Oxaloacetate + H+, proton + Ammonia in the chloroplast. 2-oxosuccinamate amidohydrolase (EC 3.5.1.3), encoded by At5g12040. Imported from aragem model, gpr from Uniprot
- Oxaloacetate + L-Alanine + 0.0917267 prot_G00537 → Pyruvate + Aspartate in the chloroplast. Asp aminotransferase (EC 2.6.1.12), encoded by ATBay_0_2G22120.
- Pyruvate + Aspartate + 0.16866 prot_G00537 → Oxaloacetate + L-Alanine in the chloroplast. Asp aminotransferase (reversible) (EC 2.6.1.12), encoded by ATBay_0_2G22120.
- Oxaloacetate + L-Alanine + 0.00452907 prot_G01087 → Pyruvate + Aspartate in the chloroplast. Asp aminotransferase (EC 2.6.1.12), encoded by ATBay_0_4G38970.
- Pyruvate + Aspartate + 0.0099061 prot_G01087 → Oxaloacetate + L-Alanine in the chloroplast. Asp aminotransferase (reversible) (EC 2.6.1.12), encoded by ATBay_0_4G38970.
- H2O, water + O2, oxygen + Aspartate + 1.56284 prot_G01501 → Hydrogen peroxide + Oxaloacetate + Ammonia in the chloroplast. L-Aspartic acid:oxygen oxidoreductase (deaminating) (EC 1.4.3.16), encoded by ATBay_0_5G22540.
- H2O, water + Adenosine 5-triphosphate + Aspartate + Glutamine + 0.447825 prot_standard → Adenosine 5-monophosphate + Diphosphate, Pyrophosphate + Glutamate + H+, proton + L-Asparagine in the chloroplast. L-aspartate:L-glutamine amido-ligase (AMP-forming) (EC 6.3.5.4), no gene assigned.
- H2O, water + L-Asparagine + 0.447825 prot_standard → Aspartate + Ammonia in the chloroplast. L-asparagine amidohydrolase (EC 3.5.1.1, 3.5.1.38, 3.5.5.4), no gene assigned. Evidence and GPR from Uniprot or BRENDA
- Adenosine 5-triphosphate + Aspartate + L-Citrulline + 0.723588 prot_G01200 → Adenosine 5-monophosphate + Diphosphate, Pyrophosphate + N-(L-Arginino)succinate in the chloroplast. L-Citrulline:L-aspartate ligase (AMP-forming) (EC 6.3.4.5), encoded by ATBay_0_4G31810.
- H2O, water + Succinate semialdehyde + NAD+ + 0.447825 prot_standard → NADH + Succinate + H+, proton in the chloroplast. succinate-semialdehyde:NAD+ oxidoreductase (EC 1.2.1.16, 1.2.1.24), no gene assigned. Evidence and GPR from Uniprot or BRENDA
- H2O, water + Glutamine + 5-Phosphoribosyl 1-pyrophosphate + 0.00688849 prot_G00429 → Diphosphate, Pyrophosphate + Glutamate + 5-phospho-beta-D-ribosylaminium in the chloroplast. 5-phosphoribosylamine:diphosphate phospho-alpha-D-ribosyltransferase (glutamate-amidating) (reversible) (EC 2.4.2.14), encoded by ATBay_0_2G16790.
- H2O, water + Glutamine + 5-Phosphoribosyl 1-pyrophosphate + 0.00679554 prot_G01032 → Diphosphate, Pyrophosphate + Glutamate + 5-phospho-beta-D-ribosylaminium in the chloroplast. 5-phosphoribosylamine:diphosphate phospho-alpha-D-ribosyltransferase (glutamate-amidating) (reversible) (EC 2.4.2.14), encoded by ATBay_0_4G41820.
- H2O, water + Glutamine + 5-Phosphoribosyl 1-pyrophosphate + 0.00646808 prot_G01138 → Diphosphate, Pyrophosphate + Glutamate + 5-phospho-beta-D-ribosylaminium in the chloroplast. 5-phosphoribosylamine:diphosphate phospho-alpha-D-ribosyltransferase (glutamate-amidating) (reversible) (EC 2.4.2.14), encoded by ATBay_0_4G45840.
- adenylo-succinate + 1.85419 prot_G01101 → Adenosine 5-monophosphate + Fumarate in the chloroplast. N6-(1,2-dicarboxyethyl)AMP AMP-lyase (fumarate-forming) (EC 4.3.2.2), encoded by ATBay_0_4G25690.